Cardiolipin Biosynthesis CL(18:2(9Z,12Z)/20:5(5Z,8Z,11Z,14Z,17Z)/22:5(7Z,10Z,13Z,16Z,19Z)/20:5(5Z,8Z,11Z,14Z,17Z)) (SMP0658562)

Organism: Rattus norvegicus
Category: Metabolite Pathway / Metabolic

Summary
Cardiolipin (CL) is an important component of the inner mitochondrial membrane where it constitutes about 20% of the total lipid composition. It is essential for the optimal function of numerous enzymes that are involved in mitochondrial energy metabolism (Wikipedia). Cardiolipin biosynthesis occurs mainly in the mitochondria, but there also exists an alternative synthesis route for CDP-diacylglycerol that takes place in the endoplasmic reticulum. This second route may supplement this pathway. All membrane-localized enzymes are coloured dark green in the image. First, dihydroxyacetone phosphate (or glycerone phosphate) from glycolysis is used by the cytosolic enzyme glycerol-3-phosphate dehydrogenase [NAD(+)] to synthesize sn-glycerol 3-phosphate. Second, the mitochondrial outer membrane enzyme glycerol-3-phosphate acyltransferase esterifies an acyl-group to the sn-1 position of sn-glycerol 3-phosphate to form 1-acyl-sn-glycerol 3-phosphate (lysophosphatidic acid or LPA). Third, the enzyme 1-acyl-sn-glycerol-3-phosphate acyltransferase converts LPA into phosphatidic acid (PA or 1,2-diacyl-sn-glycerol 3-phosphate) by esterifying an acyl-group to the sn-2 position of the glycerol backbone. PA is then transferred to the inner mitochondrial membrane to continue cardiolipin synthesis. Fourth, magnesium-dependent phosphatidate cytidylyltransferase catalyzes the conversion of PA into CDP-diacylglycerol. Fifth, CDP-diacylglycerol--glycerol-3-phosphate 3-phosphatidyltransferase synthesizes phosphatidylglycerophosphate (PGP). Sixth, phosphatidylglycerophosphatase and protein-tyrosine phosphatase dephosphorylates PGP to form phosphatidylglycerol (PG). Last, cardiolipin synthase catalyzes the synthesis of cardiolipin by transferring a phosphatidyl group from a second CDP-diacylglycerol to PG. It requires a divalent metal cation cofactor.

References
PMID 15057822, PMID 22673903, PMID 15489334, PMID 15632090